One subsystem of KBase model GCF_001584185.1, a genome-scale metabolic model of Collimonas pratensis: 3 reactions and 3 genes.
The model file names no subsystems; reactions are grouped by the subsystem or pathway that their identifiers have in BiGG, VMH, KEGG or MetaCyc, so a group may be only a fragment of its pathway.

- ATP + L-Alanine + UDP-MurNAc => ADP + Phosphate + H+ + UDP-N-acetylmuramoyl-L-alanine in the cytosol. UDP-N-acetylmuramate:L-alanine ligase (ADP-forming) (EC 6.3.2.8), encoded by CPter91_RS22525.
- ATP + D-Glutamate + UDP-N-acetylmuramoyl-L-alanine => ADP + Phosphate + H+ + UDP-N-acetylmuramoyl-L-alanyl-D-glutamate in the cytosol. UDP-N-acetylmuramoyl-L-alanine:D-glutamate ligase(ADP-forming) (EC 6.3.2.9), encoded by CPter91_RS22540.
- L-Glutamate <=> D-Glutamate in the cytosol. glutamate racemase (EC 5.1.1.3), encoded by CPter91_RS19000.

Genes: CPter91_RS22525, CPter91_RS22540, CPter91_RS19000

Subsystem: D-Glutamine and D-glutamate metabolism